One subsystem of Model Exported from COBRA Toolbox (emilpaulitz/PCM), a genome-scale metabolic model of an organism or community that the file does not name: 52 reactions and 24 genes.

1. (S)-malate:NADP+ oxidoreductase, EC 1.1.1.82
   Nicotinamide adenine dinucleotide phosphate + Malate => Nicotinamide adenine dinucleotide phosphate - reduced + Oxaloacetate + H+, proton  (chloroplast)
   Genes: ATN13_5G57260

2. (S)-malate:NADP+ oxidoreductase (reversible), EC 1.1.1.82
   Nicotinamide adenine dinucleotide phosphate - reduced + Oxaloacetate + H+, proton => Nicotinamide adenine dinucleotide phosphate + Malate  (chloroplast)
   Genes: ATN13_5G57260

3. L-Aspartate:2-oxoglutarate aminotransferase (reversible), EC 2.6.1.1
   Glutamate + Oxaloacetate => alpha-Ketoglutarate, 2-Oxoglutarate + Aspartate  (chloroplast)
   Genes: ATN13_2G22030

4. L-Aspartate:2-oxoglutarate aminotransferase, EC 2.6.1.1
   alpha-Ketoglutarate, 2-Oxoglutarate + Aspartate => Glutamate + Oxaloacetate  (chloroplast)
   Genes: ATN13_2G22030

5. L-Aspartate:2-oxoglutarate aminotransferase (reversible), EC 2.6.1.1
   Glutamate + Oxaloacetate => alpha-Ketoglutarate, 2-Oxoglutarate + Aspartate  (chloroplast)
   Genes: ATN13_4G39090

6. L-Aspartate:2-oxoglutarate aminotransferase, EC 2.6.1.1
   alpha-Ketoglutarate, 2-Oxoglutarate + Aspartate => Glutamate + Oxaloacetate  (chloroplast)
   Genes: ATN13_4G39090

7. D-glyceraldehyde-3-phosphate:NAD+ oxidoreductase (phosphorylating) (reversible), EC 1.2.1.12
   Nicotinamide adenine dinucleotide - reduced + H+, proton + 3-Phospho-D-glyceroyl phosphate => Orthophosphate + Glyceraldehyde 3-phosphate + Nicotinamide adenine dinucleotide  (chloroplast)
   Genes: ATN13_1G25120

8. D-glyceraldehyde-3-phosphate aldose-ketose-isomerase, EC 5.3.1.1
   Glyceraldehyde 3-phosphate => glycerone phosphate  (chloroplast)
   Genes: ATN13_2G21080

9. D-glyceraldehyde-3-phosphate aldose-ketose-isomerase (reversible), EC 5.3.1.1
   glycerone phosphate => Glyceraldehyde 3-phosphate  (chloroplast)
   Genes: ATN13_2G21080

10. D-glyceraldehyde-3-phosphate:NAD+ oxidoreductase (phosphorylating), EC 1.2.1.12
   Orthophosphate + Glyceraldehyde 3-phosphate + Nicotinamide adenine dinucleotide => Nicotinamide adenine dinucleotide - reduced + H+, proton + 3-Phospho-D-glyceroyl phosphate  (chloroplast)
   Genes: ATN13_1G25120

11. D-glyceraldehyde-3-phosphate:NAD+ oxidoreductase (phosphorylating) (reversible), EC 1.2.1.12
   Nicotinamide adenine dinucleotide - reduced + H+, proton + 3-Phospho-D-glyceroyl phosphate => Orthophosphate + Glyceraldehyde 3-phosphate + Nicotinamide adenine dinucleotide  (chloroplast)
   Genes: ATN13_1G71700

12. D-glyceraldehyde-3-phosphate:NAD+ oxidoreductase (phosphorylating), EC 1.2.1.12
   Orthophosphate + Glyceraldehyde 3-phosphate + Nicotinamide adenine dinucleotide => Nicotinamide adenine dinucleotide - reduced + H+, proton + 3-Phospho-D-glyceroyl phosphate  (chloroplast)
   Genes: ATN13_1G71700

13. D-glyceraldehyde-3-phosphate:NADP+ oxidoreductase (phosphorylating), EC 1.2.1.13
   Nicotinamide adenine dinucleotide phosphate - reduced + H+, proton + 3-Phospho-D-glyceroyl phosphate => Nicotinamide adenine dinucleotide phosphate + Orthophosphate + Glyceraldehyde 3-phosphate  (chloroplast)
   Genes: ATN13_3G35700

14. D-Fructose 6-phosphate:D-glyceraldehyde-3-phosphate glycolaldehyde transferase, EC 2.2.1.1
   D-Fructose 6-phosphate + Glyceraldehyde 3-phosphate => 2 H+, proton + Xylulose 5-phosphate + Erythrose 4-phosphate  (chloroplast)
   Genes: ATN13_2G44400

15. D-glyceraldehyde-3-phosphate:NADP+ oxidoreductase (phosphorylating), EC 1.2.1.13
   Nicotinamide adenine dinucleotide phosphate - reduced + H+, proton + 3-Phospho-D-glyceroyl phosphate => Nicotinamide adenine dinucleotide phosphate + Orthophosphate + Glyceraldehyde 3-phosphate  (chloroplast)
   Genes: ATN13_1G21840 and ATN13_1G42090

16. D-Fructose 6-phosphate:D-glyceraldehyde-3-phosphate glycolaldehyde transferase, EC 2.2.1.1
   D-Fructose 6-phosphate + Glyceraldehyde 3-phosphate => 2 H+, proton + Xylulose 5-phosphate + Erythrose 4-phosphate  (chloroplast)
   Genes: ATN13_3G55910

17. D-glyceraldehyde-3-phosphate:NADP+ oxidoreductase (phosphorylating), EC 1.2.1.13
   Nicotinamide adenine dinucleotide phosphate - reduced + H+, proton + 3-Phospho-D-glyceroyl phosphate => Nicotinamide adenine dinucleotide phosphate + Orthophosphate + Glyceraldehyde 3-phosphate  (chloroplast)
   Genes: ATN13_1G21840 and ATN13_3G35700

18. D-fructose-1,6-bisphosphate D-glyceraldehyde-3-phosphate-lyase (glycerone-phosphate-forming) (reversible), EC 4.1.2.13
   4 H+, proton + glycerone phosphate + Glyceraldehyde 3-phosphate => Fructose 1,6-bisphosphate  (chloroplast)
   Genes: ATN13_2G10240

19. D-Fructose-1,6-bisphosphate 1-phosphohydrolase, EC 3.1.3.11
   H2O, water + Fructose 1,6-bisphosphate => Orthophosphate + 2 H+, proton + D-Fructose 6-phosphate  (chloroplast)
   Genes: ATN13_3G49640

20. D-glyceraldehyde-3-phosphate:NADP+ oxidoreductase (phosphorylating), EC 1.2.1.13
   Nicotinamide adenine dinucleotide phosphate - reduced + H+, proton + 3-Phospho-D-glyceroyl phosphate => Nicotinamide adenine dinucleotide phosphate + Orthophosphate + Glyceraldehyde 3-phosphate  (chloroplast)
   Genes: ATN13_1G42090 and ATN13_3G35700

21. D-fructose-1,6-bisphosphate D-glyceraldehyde-3-phosphate-lyase (glycerone-phosphate-forming) (reversible), EC 4.1.2.13
   4 H+, proton + glycerone phosphate + Glyceraldehyde 3-phosphate => Fructose 1,6-bisphosphate  (chloroplast)
   Genes: ATN13_2G21250

22. D-fructose-1,6-bisphosphate D-glyceraldehyde-3-phosphate-lyase (glycerone-phosphate-forming), EC 4.1.2.13
   Fructose 1,6-bisphosphate => 4 H+, proton + glycerone phosphate + Glyceraldehyde 3-phosphate  (chloroplast)
   Genes: ATN13_2G10240

23. D-Fructose 6-phosphate:D-glyceraldehyde-3-phosphate glycolaldehyde transferase (reversible), EC 2.2.1.1
   2 H+, proton + Xylulose 5-phosphate + Erythrose 4-phosphate => D-Fructose 6-phosphate + Glyceraldehyde 3-phosphate  (chloroplast)
   Genes: ATN13_2G44400

24. D-fructose-1,6-bisphosphate D-glyceraldehyde-3-phosphate-lyase (glycerone-phosphate-forming) (reversible), EC 4.1.2.13
   4 H+, proton + glycerone phosphate + Glyceraldehyde 3-phosphate => Fructose 1,6-bisphosphate  (chloroplast)
   Genes: ATN13_4G46090

25. D-fructose-1,6-bisphosphate D-glyceraldehyde-3-phosphate-lyase (glycerone-phosphate-forming), EC 4.1.2.13
   Fructose 1,6-bisphosphate => 4 H+, proton + glycerone phosphate + Glyceraldehyde 3-phosphate  (chloroplast)
   Genes: ATN13_2G21250

26. D-Fructose 6-phosphate:D-glyceraldehyde-3-phosphate glycolaldehyde transferase (reversible), EC 2.2.1.1
   2 H+, proton + Xylulose 5-phosphate + Erythrose 4-phosphate => D-Fructose 6-phosphate + Glyceraldehyde 3-phosphate  (chloroplast)
   Genes: ATN13_3G55910

27. D-xylulose-5-phosphate:thiamin diphosphate glycolaldehydetransferase; (reversible), EC 2.2.1.1
   Glyceraldehyde 3-phosphate + alpha,beta-Dihydroxyethyl-TPP => ThPP, Thiamine pyrophosphate + 2 H+, proton + Xylulose 5-phosphate  (chloroplast)
   Genes: ATN13_2G44400

28. D-xylulose-5-phosphate:thiamin diphosphate glycolaldehydetransferase;, EC 2.2.1.1
   ThPP, Thiamine pyrophosphate + 2 H+, proton + Xylulose 5-phosphate => Glyceraldehyde 3-phosphate + alpha,beta-Dihydroxyethyl-TPP  (chloroplast)
   Genes: ATN13_2G44400

29. D-xylulose-5-phosphate:thiamin diphosphate glycolaldehydetransferase; (reversible), EC 2.2.1.1
   Glyceraldehyde 3-phosphate + alpha,beta-Dihydroxyethyl-TPP => ThPP, Thiamine pyrophosphate + 2 H+, proton + Xylulose 5-phosphate  (chloroplast)
   Genes: ATN13_3G55910

30. D-xylulose-5-phosphate:thiamin diphosphate glycolaldehydetransferase;, EC 2.2.1.1
   ThPP, Thiamine pyrophosphate + 2 H+, proton + Xylulose 5-phosphate => Glyceraldehyde 3-phosphate + alpha,beta-Dihydroxyethyl-TPP  (chloroplast)
   Genes: ATN13_3G55910

31. D-sedoheptulose-7-phosphate:thiamin diphosphate glycolaldehydetransferase (reversible), EC 2.2.1.1
   D-Ribose 5-phosphate + alpha,beta-Dihydroxyethyl-TPP => ThPP, Thiamine pyrophosphate + 2 H+, proton + Sedoheptulose 7-phosphate  (chloroplast)
   Genes: ATN13_2G44400

32. D-sedoheptulose-7-phosphate:thiamin diphosphate glycolaldehydetransferase, EC 2.2.1.1
   ThPP, Thiamine pyrophosphate + 2 H+, proton + Sedoheptulose 7-phosphate => D-Ribose 5-phosphate + alpha,beta-Dihydroxyethyl-TPP  (chloroplast)
   Genes: ATN13_2G44400

33. D-ribose-5-phosphate aldose-ketose-isomerase, EC 5.3.1.6
   D-Ribose 5-phosphate => Ribulose 5-phosphate  (chloroplast)
   Genes: ATN13_3G13900

34. D-ribose-5-phosphate aldose-ketose-isomerase (reversible), EC 5.3.1.6
   Ribulose 5-phosphate => D-Ribose 5-phosphate  (chloroplast)
   Genes: ATN13_3G13900

35. D-sedoheptulose-7-phosphate:thiamin diphosphate glycolaldehydetransferase (reversible), EC 2.2.1.1
   D-Ribose 5-phosphate + alpha,beta-Dihydroxyethyl-TPP => ThPP, Thiamine pyrophosphate + 2 H+, proton + Sedoheptulose 7-phosphate  (chloroplast)
   Genes: ATN13_3G55910

36. D-sedoheptulose-7-phosphate:thiamin diphosphate glycolaldehydetransferase, EC 2.2.1.1
   ThPP, Thiamine pyrophosphate + 2 H+, proton + Sedoheptulose 7-phosphate => D-Ribose 5-phosphate + alpha,beta-Dihydroxyethyl-TPP  (chloroplast)
   Genes: ATN13_3G55910

37. Ru5P kinase, EC 2.7.1.19
   Adenosine 5-triphosphate + Ribulose 5-phosphate => Adenosine 5-diphosphate + H+, proton + Ribulose 1,5-bisphosphate  (chloroplast)
   Genes: ATN13_1G38740
   KEGG R01523

38. ATP:3-phospho-D-glycerate 1-phosphotransferase (reversible), EC 2.7.2.3
   Adenosine 5-diphosphate + 3-Phospho-D-glyceroyl phosphate => Adenosine 5-triphosphate + 3-Phosphoglycerate  (chloroplast)
   Genes: ATN13_1G50940

39. ATP:3-phospho-D-glycerate 1-phosphotransferase, EC 2.7.2.3
   Adenosine 5-triphosphate + 3-Phosphoglycerate => Adenosine 5-diphosphate + 3-Phospho-D-glyceroyl phosphate  (chloroplast)
   Genes: ATN13_1G50940

40. ATP:3-phospho-D-glycerate 1-phosphotransferase (reversible), EC 2.7.2.3
   Adenosine 5-diphosphate + 3-Phospho-D-glyceroyl phosphate => Adenosine 5-triphosphate + 3-Phosphoglycerate  (chloroplast)
   Genes: ATN13_3G21670

41. ATP:3-phospho-D-glycerate 1-phosphotransferase, EC 2.7.2.3
   Adenosine 5-triphosphate + 3-Phosphoglycerate => Adenosine 5-diphosphate + 3-Phospho-D-glyceroyl phosphate  (chloroplast)
   Genes: ATN13_3G21670

42. RuBisCO, EC 4.1.1.39
   H2O, water + Ribulose 1,5-bisphosphate + CO2, carbon dioxide => 2 H+, proton + 2 3-Phosphoglycerate + rubisco carboxylation/oxygenation constraint  (chloroplast)
   Genes: ATN13_CG10310 and ATN13_1G60070
   KEGG R00024

43. RuBisCO, EC 4.1.1.39
   H2O, water + Ribulose 1,5-bisphosphate + CO2, carbon dioxide => 2 H+, proton + 2 3-Phosphoglycerate + rubisco carboxylation/oxygenation constraint  (chloroplast)
   Genes: ATN13_CG10310 and ATN13_5G38350
   KEGG R00024

44. RuBisCO, EC 4.1.1.39
   H2O, water + Ribulose 1,5-bisphosphate + CO2, carbon dioxide => 2 H+, proton + 2 3-Phosphoglycerate + rubisco carboxylation/oxygenation constraint  (chloroplast)
   Genes: ATN13_CG10310 and ATN13_5G38360
   KEGG R00024

45. sedoheptulose 1,7-bisphosphate D-glyceraldehyde-3-phosphate-lyase (reversible), EC 4.1.2.13
   glycerone phosphate + Erythrose 4-phosphate => Sedoheptulose 1,7-bisphosphate  (chloroplast)
   Genes: ATN13_2G10240

46. sedoheptulose 1,7-bisphosphate D-glyceraldehyde-3-phosphate-lyase, EC 4.1.2.13
   Sedoheptulose 1,7-bisphosphate => glycerone phosphate + Erythrose 4-phosphate  (chloroplast)
   Genes: ATN13_2G10240

47. sedoheptulose 1,7-bisphosphate D-glyceraldehyde-3-phosphate-lyase (reversible), EC 4.1.2.13
   glycerone phosphate + Erythrose 4-phosphate => Sedoheptulose 1,7-bisphosphate  (chloroplast)
   Genes: ATN13_2G21250

48. sedoheptulose 1,7-bisphosphate D-glyceraldehyde-3-phosphate-lyase, EC 4.1.2.13
   Sedoheptulose 1,7-bisphosphate => glycerone phosphate + Erythrose 4-phosphate  (chloroplast)
   Genes: ATN13_2G21250

49. sedoheptulose 1,7-bisphosphate D-glyceraldehyde-3-phosphate-lyase (reversible), EC 4.1.2.13
   glycerone phosphate + Erythrose 4-phosphate => Sedoheptulose 1,7-bisphosphate  (chloroplast)
   Genes: ATN13_4G46090

50. sedoheptulose 1,7-bisphosphate D-glyceraldehyde-3-phosphate-lyase, EC 4.1.2.13
   Sedoheptulose 1,7-bisphosphate => glycerone phosphate + Erythrose 4-phosphate  (chloroplast)
   Genes: ATN13_4G46090

51. Sedoheptulose 1,7-bisphosphate 1-phosphohydrolase, EC 3.1.3.11, 3.1.3.37
   H2O, water + Sedoheptulose 1,7-bisphosphate => Orthophosphate + Sedoheptulose 7-phosphate  (chloroplast)
   Genes: ATN13_3G51350

52. D-fructose-1,6-bisphosphate D-glyceraldehyde-3-phosphate-lyase (glycerone-phosphate-forming), EC 4.1.2.13
   Fructose 1,6-bisphosphate => 4 H+, proton + glycerone phosphate + Glyceraldehyde 3-phosphate  (chloroplast)
   Genes: ATN13_4G46090

Genes: ATN13_5G57260, ATN13_2G22030, ATN13_4G39090, ATN13_3G49640, ATN13_2G21080, ATN13_3G13900, ATN13_1G25120, ATN13_1G71700, ATN13_3G35700, ATN13_1G21840, ATN13_1G42090, ATN13_2G44400, ATN13_3G55910, ATN13_2G10240, ATN13_2G21250, ATN13_4G46090, ATN13_1G50940, ATN13_3G21670, ATN13_3G51350, ATN13_CG10310, ATN13_1G60070, ATN13_5G38350, ATN13_5G38360, ATN13_1G38740

Subsystem: Calvin-Benson cycle